eciML1515-bayesian (HanhanXioyoge/ECOMAP): Reactions with no subsystem (part 6 of 9)
Organism: Escherichia coli str. K-12 substr. MG1655
2414 reactions and 492 genes.

1042. Glycolate dehydrogenase (NADP) (GLYCLTDy_EXP_1), EC 1.1.1.79
   Glyoxylate + H+ + Nicotinamide adenine dinucleotide phosphate - reduced + 1.29178e-05 prot_P75913 → Glycolate + Nicotinamide adenine dinucleotide phosphate  (cytosol)
   Genes: ghrA [b1033]

1043. Hydroxypyruvate reductase (NADH) (HPYRRx_EXP_1), EC 1.1.1.26, 1.1.1.29, 1.1.1.81
   H+ + Hydroxypyruvate + Nicotinamide adenine dinucleotide - reduced + 0.831992 prot_P75913 → (R)-Glycerate + Nicotinamide adenine dinucleotide  (cytosol)
   Genes: ghrA [b1033]

1044. Hydroxypyruvate reductase (NADPH) (HPYRRy_EXP_1), EC 1.1.1.79, 1.1.1.81
   H+ + Hydroxypyruvate + Nicotinamide adenine dinucleotide phosphate - reduced + 0.151038 prot_P75913 → (R)-Glycerate + Nicotinamide adenine dinucleotide phosphate  (cytosol)
   Genes: ghrA [b1033]

1045. usage_prot_P0ACV0
   prot_pool → prot_P0ACV0  (cytosol)

1046. usage_prot_P40874
   prot_pool → prot_P40874  (cytosol)

1047. usage_prot_P05020
   prot_pool → prot_P05020  (cytosol)

1048. usage_prot_P0AC59
   prot_pool → prot_P0AC59  (cytosol)

1049. usage_prot_P0AF16
   prot_pool → prot_P0AF16  (cytosol)

1050. usage_prot_P27247
   prot_pool → prot_P27247  (cytosol)

1051. usage_prot_P0A6R0
   prot_pool → prot_P0A6R0  (cytosol)

1052. usage_prot_P0AAI9
   prot_pool → prot_P0AAI9  (cytosol)

1053. usage_prot_P0AEK2
   prot_pool → prot_P0AEK2  (cytosol)

1054. usage_prot_P0A6A8
   prot_pool → prot_P0A6A8  (cytosol)

1055. usage_prot_P0AAI5
   prot_pool → prot_P0AAI5  (cytosol)

1056. 3-oxoacyl-[acyl-carrier-protein] synthase (n-C10:0) (3OAS100_EXP_2), EC 2.3.1.86
   H+ + Malonyl-[acyl-carrier protein] + Octanoyl-ACP (n-C8:0ACP) + 0.0996435 prot_P0AAI5 → 3-Oxodecanoyl-[acyl-carrier protein] + Acyl carrier protein + CO2  (cytosol)
   Genes: fabF [b1095]

1057. 3-oxoacyl-[acyl-carrier-protein] synthase (n-C12:0) (3OAS120_EXP_1), EC 2.3.1.86
   Decanoyl-ACP (n-C10:0ACP) + H+ + Malonyl-[acyl-carrier protein] + 0.0996435 prot_P0AAI5 → 3-Oxododecanoyl-[acyl-carrier protein] + Acyl carrier protein + CO2  (cytosol)
   Genes: fabF [b1095]

1058. 3-oxoacyl-[acyl-carrier-protein] synthase (n-C14:0) (3OAS140_EXP_2), EC 2.3.1.86
   Dodecanoyl-ACP (n-C12:0ACP) + H+ + Malonyl-[acyl-carrier protein] + 0.0996435 prot_P0AAI5 → 3-Oxotetradecanoyl-[acyl-carrier protein] + Acyl carrier protein + CO2  (cytosol)
   Genes: fabF [b1095]

1059. 3-oxoacyl-[acyl-carrier-protein] synthase (n-C16:0) (3OAS160_EXP_2), EC 2.3.1.86
   H+ + Malonyl-[acyl-carrier protein] + Myristoyl-ACP (n-C14:0ACP) + 0.0996435 prot_P0AAI5 → 3-Oxohexadecanoyl-[acyl-carrier protein] + Acyl carrier protein + CO2  (cytosol)
   Genes: fabF [b1095]

1060. 3-oxoacyl-[acyl-carrier-protein] synthase (n-C18:0) (3OAS180_EXP_1), EC 2.3.1.41
   H+ + Malonyl-[acyl-carrier protein] + Palmitoyl-ACP (n-C16:0ACP) + 149.465 prot_P0AAI5 → 3-Oxooctadecanoyl-[acyl-carrier protein] + Acyl carrier protein + CO2  (cytosol)
   Genes: fabF [b1095]

1061. 3-oxoacyl-[acyl-carrier-protein] synthase (n-C6:0) (3OAS60_EXP_1), EC 2.3.1.86
   Butyryl-ACP (n-C4:0ACP) + H+ + Malonyl-[acyl-carrier protein] + 0.0996435 prot_P0AAI5 → 3-Oxohexanoyl-[acyl-carrier protein] + Acyl carrier protein + CO2  (cytosol)
   Genes: fabF [b1095]

1062. 3-oxoacyl-[acyl-carrier-protein] synthase (n-C8:0) (3OAS80_EXP_2), EC 2.3.1.86
   H+ + Hexanoyl-ACP (n-C6:0ACP) + Malonyl-[acyl-carrier protein] + 0.0996435 prot_P0AAI5 → 3-Oxooctanoyl-[acyl-carrier protein] + Acyl carrier protein + CO2  (cytosol)
   Genes: fabF [b1095]

1063. Beta-ketoacyl-ACP synthase (KAS14_EXP_2), EC 2.3.1.180, 2.3.1.85, 2.3.1.86, 2.3.1.179, 2.3.1.-, 2.3.1.41
   Acetyl-ACP + H+ + Malonyl-[acyl-carrier protein] + 149.465 prot_P0AAI5 → Acyl carrier protein + Acetoacetyl-ACP + CO2  (cytosol)
   Genes: fabF [b1095]

1064. usage_prot_P28305
   prot_pool → prot_P28305  (cytosol)

1065. 4-aminobenzoate synthase (ADCL_EXP_1), EC 4.1.3.38
   4-amino-4-deoxychorismate + 2.55665 prot_P28305 → 4-Aminobenzoate + H+ + Pyruvate  (cytosol)
   Genes: pabC [b1096]

1066. Chorismate pyruvate lyase (CHRPL_EXP_2), EC 4.1.3.40
   Chorismate + 4.85539 prot_P28305 → 4-Hydroxybenzoate + Pyruvate  (cytosol)
   Genes: pabC [b1096]

1067. usage_prot_P28306
   prot_pool → prot_P28306  (cytosol)

1068. usage_prot_P0A720
   prot_pool → prot_P0A720  (cytosol)

1069. usage_prot_P69786
   prot_pool → prot_P69786  (cytosol)

1070. usage_prot_P16869
   prot_pool → prot_P16869  (cytosol)

1071. usage_prot_P0ACE7
   prot_pool → prot_P0ACE7  (cytosol)

1072. usage_prot_P75948
   prot_pool → prot_P75948  (cytosol)

1073. usage_prot_P75949
   prot_pool → prot_P75949  (cytosol)

1074. usage_prot_P00393
   prot_pool → prot_P00393  (cytosol)

1075. NADH dehydrogenase (ubiquinone-8 ) (NADH5_EXP_1)
   H+ + Nicotinamide adenine dinucleotide - reduced + Ubiquinone-8 + 424.364 prot_P00393 → Nicotinamide adenine dinucleotide + Ubiquinol-8  (cytosol)
   Genes: ndh [b1109]

1076. NADH dehydrogenase (demethylmenaquinone-8 & 0 protons) (NADH9_EXP_1)
   2-Demethylmenaquinone 8 + H+ + Nicotinamide adenine dinucleotide - reduced + 424.364 prot_P00393 → 2-Demethylmenaquinol 8 + Nicotinamide adenine dinucleotide  (cytosol)
   Genes: ndh [b1109]

1077. usage_prot_P75954
   prot_pool → prot_P75954  (cytosol)

1078. usage_prot_P75959
   prot_pool → prot_P75959  (cytosol)

1079. usage_prot_P0AFK9
   prot_pool → prot_P0AFK9  (cytosol)

1080. Putrescine transport via ABC system (periplasm) (PTRCabcpp_EXP_3), EC 3.6.3.31
   ATP [cytosol] + H2O [cytosol] + Putrescine [periplasm] + 35.988 prot_P0AFK9 [cytosol] + 26.9546 prot_P0AFK6 [cytosol] + 28.7611 prot_P0AFK4 [cytosol] + 79.6815 prot_P69874 [cytosol] → ADP [cytosol] + H+ [cytosol] + Phosphate [cytosol] + Putrescine [cytosol]
   Genes: potB [b1125] and potA [b1126] and potC [b1124] and potD [b1123]

1081. Spermidine transport via ABC system (periplasm) (SPMDabcpp_EXP_1), EC 3.6.3.31
   ATP [cytosol] + H2O [cytosol] + Spermidine [periplasm] + 35.988 prot_P0AFK9 [cytosol] + 26.9546 prot_P0AFK6 [cytosol] + 28.7611 prot_P0AFK4 [cytosol] + 79.6815 prot_P69874 [cytosol] → ADP [cytosol] + H+ [cytosol] + Phosphate [cytosol] + Spermidine [cytosol]
   Genes: potD [b1123] and potB [b1125] and potC [b1124] and potA [b1126]

1082. usage_prot_P0AFK6
   prot_pool → prot_P0AFK6  (cytosol)

1083. usage_prot_P0AFK4
   prot_pool → prot_P0AFK4  (cytosol)

1084. usage_prot_P69874
   prot_pool → prot_P69874  (cytosol)

1085. usage_prot_P0AB89
   prot_pool → prot_P0AB89  (cytosol)

1086. usage_prot_P0AEI6
   prot_pool → prot_P0AEI6  (cytosol)

1087. 2-Methyl-4-amino-5-hydroxymethylpyrimidine diphosphatase (2MAHMP_EXP_2)
   2-Methyl-4-amino-5-hydroxymethylpyrimidine diphosphate + H2O + 9.17087 prot_P0AEI6 → 4-Amino-2-methyl-5-phosphomethylpyrimidine + H+ + Phosphate  (cytosol)
   Genes: nudJ [b1134]

1088. Nucleoside diphosphatase  GDP (NDP3_EXP_1), EC 3.6.1.6, 3.6.1.5, 3.6.1.42
   GDP + H2O + 0.00126436 prot_P0AEI6 → GMP + H+ + Phosphate  (cytosol)
   Genes: nudJ [b1134]

1089. usage_prot_P08200
   prot_pool → prot_P08200  (cytosol)

1090. usage_prot_P0A6M2
   prot_pool → prot_P0A6M2  (cytosol)

1091. usage_prot_P0AFA7
   prot_pool → prot_P0AFA7  (cytosol)

1092. usage_prot_P0A6J5
   prot_pool → prot_P0A6J5  (cytosol)

1093. usage_prot_P29012
   prot_pool → prot_P29012  (cytosol)

1094. usage_prot_P76008
   prot_pool → prot_P76008  (cytosol)

1095. usage_prot_P0C960
   prot_pool → prot_P0C960  (cytosol)

1096. usage_prot_P13482
   prot_pool → prot_P13482  (cytosol)

1097. usage_prot_P37349
   prot_pool → prot_P37349  (cytosol)

1098. usage_prot_P76014
   prot_pool → prot_P76014  (cytosol)

1099. usage_prot_P76015
   prot_pool → prot_P76015  (cytosol)

1100. usage_prot_P0A717
   prot_pool → prot_P0A717  (cytosol)

1101. usage_prot_P62615
   prot_pool → prot_P62615  (cytosol)

1102. usage_prot_P0A6X1
   prot_pool → prot_P0A6X1  (cytosol)

1103. usage_prot_P0A715
   prot_pool → prot_P0A715  (cytosol)

1104. usage_prot_P31801
   prot_pool → prot_P31801  (cytosol)

1105. usage_prot_P10903
   prot_pool → prot_P10903  (cytosol)

1106. usage_prot_P09152
   prot_pool → prot_P09152  (cytosol)

1107. Nitrate reductase (Ubiquinol-8) (periplasm) (NO3R1pp_EXP_2)
   2 H+ [cytosol] + Nitrate [cytosol] + Ubiquinol-8 [cytosol] + 0.573893 prot_P09152 [cytosol] + 0.237198 prot_P11349 [cytosol] + 0.108043 prot_P0AF26 [cytosol] + 0.104154 prot_P11350 [cytosol] → H2O [cytosol] + 2 H+ [periplasm] + Nitrite [cytosol] + Ubiquinone-8 [cytosol]
   Genes: narG [b1224] and narI [b1227] and narJ [b1226] and narH [b1225]

1108. usage_prot_P11349
   prot_pool → prot_P11349  (cytosol)

1109. usage_prot_P0AF26
   prot_pool → prot_P0AF26  (cytosol)

1110. usage_prot_P11350
   prot_pool → prot_P11350  (cytosol)

1111. usage_prot_P37051
   prot_pool → prot_P37051  (cytosol)

1112. usage_prot_P0AEP3
   prot_pool → prot_P0AEP3  (cytosol)

1113. usage_prot_P23331
   prot_pool → prot_P23331  (cytosol)

1114. usage_prot_P0A9Q7
   prot_pool → prot_P0A9Q7  (cytosol)

1115. usage_prot_P23843
   prot_pool → prot_P23843  (cytosol)

1116. Tripeptide (LalaDgluMdap) transport via ABC system (periplasm) (3PEPTabcpp_EXP_3)
   L-alanine-D-glutamate-meso-2,6-diaminoheptanedioate [periplasm] + ATP [cytosol] + H2O [cytosol] + 0.0809397 prot_P23843 [cytosol] + 0.0444484 prot_P0AFH2 [cytosol] + 0.0438889 prot_P0AFH6 [cytosol] + 0.0494258 prot_P76027 [cytosol] + 0.0494391 prot_P77737 [cytosol] → L-alanine-D-glutamate-meso-2,6-diaminoheptanedioate [cytosol] + ADP [cytosol] + H+ [cytosol] + Phosphate [cytosol]
   Genes: oppC [b1245] and oppF [b1247] and oppD [b1246] and oppB [b1244] and oppA [b1243]

1117. Tetrapeptide (LalaDgluMdapDala) transport via ABC system (periplasm) (4PEPTabcpp_EXP_1)
   L-alanine-D-glutamate-meso-2,6-diaminoheptanedioate-D-alanine [periplasm] + ATP [cytosol] + H2O [cytosol] + 0.272448 prot_P23843 [cytosol] + 0.149616 prot_P0AFH2 [cytosol] + 0.147733 prot_P0AFH6 [cytosol] + 0.16637 prot_P76027 [cytosol] + 0.166415 prot_P77737 [cytosol] → L-alanine-D-glutamate-meso-2,6-diaminoheptanedioate-D-alanine [cytosol] + ADP [cytosol] + H+ [cytosol] + Phosphate [cytosol]
   Genes: oppA [b1243] and oppF [b1247] and oppB [b1244] and oppC [b1245] and oppD [b1246]

1118. usage_prot_P0AFH2
   prot_pool → prot_P0AFH2  (cytosol)

1119. Tripeptide (LalaDgluMdap) transport via ABC system (periplasm) (3PEPTabcpp_EXP_1)
   L-alanine-D-glutamate-meso-2,6-diaminoheptanedioate [periplasm] + ATP [cytosol] + H2O [cytosol] + 0.0444484 prot_P0AFH2 [cytosol] + 0.0438889 prot_P0AFH6 [cytosol] + 0.0494258 prot_P76027 [cytosol] + 0.0494391 prot_P77737 [cytosol] + 0.0796119 prot_P77348 [cytosol] → L-alanine-D-glutamate-meso-2,6-diaminoheptanedioate [cytosol] + ADP [cytosol] + H+ [cytosol] + Phosphate [cytosol]
   Genes: oppC [b1245] and oppF [b1247] and oppB [b1244] and mppA [b1329] and oppD [b1246]

1120. usage_prot_P0AFH6
   prot_pool → prot_P0AFH6  (cytosol)

1121. usage_prot_P76027
   prot_pool → prot_P76027  (cytosol)

1122. usage_prot_P77737
   prot_pool → prot_P77737  (cytosol)

1123. usage_prot_P0A6H8
   prot_pool → prot_P0A6H8  (cytosol)

1124. usage_prot_P31069
   prot_pool → prot_P31069  (cytosol)

1125. usage_prot_P02929
   prot_pool → prot_P02929  (cytosol)

1126. usage_prot_P0A877
   prot_pool → prot_P0A877  (cytosol)

1127. usage_prot_P0A879
   prot_pool → prot_P0A879  (cytosol)

1128. usage_prot_P00909
   prot_pool → prot_P00909  (cytosol)

1129. usage_prot_P00904
   prot_pool → prot_P00904  (cytosol)

1130. usage_prot_P00895
   prot_pool → prot_P00895  (cytosol)

1131. usage_prot_P0A9H5
   prot_pool → prot_P0A9H5  (cytosol)

1132. usage_prot_P25516
   prot_pool → prot_P25516  (cytosol)

1133. usage_prot_P0A7I7
   prot_pool → prot_P0A7I7  (cytosol)

1134. usage_prot_P0A924
   prot_pool → prot_P0A924  (cytosol)

1135. Phosphatidylglycerol phosphate phosphatase (n-C14:0) (PGPP120_EXP_2), EC 3.1.3.27
   H2O + Phosphatidylglycerophosphate (didodecanoyl, n-C12:0) + 0.335891 prot_P0A924 → Phosphatidylglycerol (didodecanoyl, n-C12:0) + Phosphate  (cytosol)
   Genes: pgpB [b1278]

1136. Phosphatidylglycerol phosphate phosphatase (n-C14:0) (PGPP140_EXP_2)
   H2O + Phosphatidylglycerophosphate (ditetradecanoyl, n-C14:0) + 0.406662 prot_P0A924 → Phosphatidylglycerol (ditetradecanoyl, n-C14:0) + Phosphate  (cytosol)
   Genes: pgpB [b1278]

1137. Phosphatidylglycerol phosphate phosphatase (n-C14:1) (PGPP141_EXP_2)
   H2O + Phosphatidylglycerophosphate (ditetradec-7-enoyl, n-C14:1) + 0.341424 prot_P0A924 → Phosphatidylglycerol (ditetradec-7-enoyl, n-C14:1) + Phosphate  (cytosol)
   Genes: pgpB [b1278]

1138. Phosphatidylglycerol phosphate phosphatase (n-C16:0) (PGPP160_EXP_2), EC 3.1.3.27
   H2O + Phosphatidylglycerophosphate (dihexadecanoyl, n-C16:0) + 0.335891 prot_P0A924 → Phosphatidylglycerol (dihexadecanoyl, n-C16:0) + Phosphate  (cytosol)
   Genes: pgpB [b1278]

1139. Phosphatidylglycerol phosphate phosphatase (n-C16:1) (PGPP161_EXP_2), EC 3.1.3.27
   H2O + Phosphatidylglycerophosphate (dihexadec-9-enoyl, n-C16:1) + 0.335891 prot_P0A924 → Phosphatidylglycerol (dihexadec-9-enoyl, n-C16:1) + Phosphate  (cytosol)
   Genes: pgpB [b1278]

1140. Phosphatidylglycerol phosphate phosphatase (n-C18:0) (PGPP180_EXP_2), EC 3.1.3.27
   H2O + Phosphatidylglycerophosphate (dioctadecanoyl, n-C18:0) + 0.335891 prot_P0A924 → Phosphatidylglycerol (dioctadecanoyl, n-C18:0) + Phosphate  (cytosol)
   Genes: pgpB [b1278]

1141. Phosphatidylglycerol phosphate phosphatase (n-C18:1) (PGPP181_EXP_1), EC 3.1.3.27
   H2O + Phosphatidylglycerophosphate (dioctadec-11-enoyl, n-C18:1) + 0.335891 prot_P0A924 → Phosphatidylglycerol (dioctadec-11-enoyl, n-C18:1) + Phosphate  (cytosol)
   Genes: pgpB [b1278]

1142. Undecaprenyl-diphosphatase (UDCPDP_EXP_2)
   H2O + Undecaprenyl diphosphate + 0.89571 prot_P0A924 → H+ + Phosphate + Undecaprenyl phosphate  (cytosol)
   Genes: pgpB [b1278]

1143. usage_prot_P08244
   prot_pool → prot_P08244  (cytosol)

1144. usage_prot_P77334
   prot_pool → prot_P77334  (cytosol)

1145. usage_prot_P0AEK4
   prot_pool → prot_P0AEK4  (cytosol)

1146. usage_prot_P0AAH4
   prot_pool → prot_P0AAH4  (cytosol)

1147. usage_prot_P76037
   prot_pool → prot_P76037  (cytosol)

1148. usage_prot_P78061
   prot_pool → prot_P78061  (cytosol)

1149. usage_prot_P76038
   prot_pool → prot_P76038  (cytosol)

1150. usage_prot_P23883
   prot_pool → prot_P23883  (cytosol)

1151. usage_prot_P37906
   prot_pool → prot_P37906  (cytosol)

1152. usage_prot_P50457
   prot_pool → prot_P50457  (cytosol)

1153. usage_prot_P23857
   prot_pool → prot_P23857  (cytosol)

1154. usage_prot_P77366
   prot_pool → prot_P77366  (cytosol)

1155. usage_prot_P51981
   prot_pool → prot_P51981  (cytosol)

1156. usage_prot_P0ACV6
   prot_pool → prot_P0ACV6  (cytosol)

1157. usage_prot_P77348
   prot_pool → prot_P77348  (cytosol)

1158. usage_prot_P0AEB5
   prot_pool → prot_P0AEB5  (cytosol)

1159. usage_prot_P46133
   prot_pool → prot_P46133  (cytosol)

1160. usage_prot_P76052
   prot_pool → prot_P76052  (cytosol)

1161. usage_prot_P77357
   prot_pool → prot_P77357  (cytosol)

1162. usage_prot_P77302
   prot_pool → prot_P77302  (cytosol)

1163. Diguanylate cyclase (DGUNC_EXP_1)
   2 GTP + 0.437031 prot_P77302 → Cyclic diguanosine monophosphate + 2 Diphosphate  (cytosol)
   Genes: dgcM [b1341]

1164. usage_prot_P23849
   prot_pool → prot_P23849  (cytosol)

1165. usage_prot_P77747
   prot_pool → prot_P77747  (cytosol)

1166. usage_prot_P52647
   prot_pool → prot_P52647  (cytosol)

1167. usage_prot_P52643
   prot_pool → prot_P52643  (cytosol)

1168. usage_prot_P80668
   prot_pool → prot_P80668  (cytosol)

1169. usage_prot_P46883
   prot_pool → prot_P46883  (cytosol)

1170. usage_prot_P77455
   prot_pool → prot_P77455  (cytosol)

1171. usage_prot_P76077
   prot_pool → prot_P76077  (cytosol)

1172. usage_prot_P76078
   prot_pool → prot_P76078  (cytosol)

1173. usage_prot_P76079
   prot_pool → prot_P76079  (cytosol)

1174. usage_prot_P76080
   prot_pool → prot_P76080  (cytosol)

1175. usage_prot_P76081
   prot_pool → prot_P76081  (cytosol)

1176. usage_prot_P76082
   prot_pool → prot_P76082  (cytosol)

1177. usage_prot_P77467
   prot_pool → prot_P77467  (cytosol)

1178. usage_prot_P76083
   prot_pool → prot_P76083  (cytosol)

1179. usage_prot_P76084
   prot_pool → prot_P76084  (cytosol)

1180. usage_prot_P0C7L2
   prot_pool → prot_P0C7L2  (cytosol)

1181. usage_prot_P76085
   prot_pool → prot_P76085  (cytosol)

1182. usage_prot_P77181
   prot_pool → prot_P77181  (cytosol)

1183. usage_prot_P25553
   prot_pool → prot_P25553  (cytosol)

1184. usage_prot_P25397
   prot_pool → prot_P25397  (cytosol)

1185. Tellurite methyltransferase (TEO2M)
   S-Adenosyl-L-methionine + Tellurite + 1.71844 prot_P25397 → S-Adenosyl-L-homocysteine + Methanetelluronate  (cytosol)
   Genes: tehB [b1430]

1186. usage_prot_P76108
   prot_pool → prot_P76108  (cytosol)

1187. Putrescine transport via ABC system (periplasm) (PTRCabcpp_EXP_2), EC 3.6.3.31
   ATP [cytosol] + H2O [cytosol] + Putrescine [periplasm] + 39.162 prot_P76108 [cytosol] + 68.5944 prot_P77795 [cytosol] + 31.8148 prot_P77156 [cytosol] + 26.5944 prot_P0AFR9 [cytosol] → ADP [cytosol] + H+ [cytosol] + Phosphate [cytosol] + Putrescine [cytosol]
   Genes: ydcS [b1440] and ydcU [b1442] and ydcT [b1441] and ydcV [b1443]

1188. Spermidine transport via ABC system (periplasm) (SPMDabcpp_EXP_2), EC 3.6.3.31
   ATP [cytosol] + H2O [cytosol] + Spermidine [periplasm] + 39.162 prot_P76108 [cytosol] + 68.5944 prot_P77795 [cytosol] + 31.8148 prot_P77156 [cytosol] + 26.5944 prot_P0AFR9 [cytosol] → ADP [cytosol] + H+ [cytosol] + Phosphate [cytosol] + Spermidine [cytosol]
   Genes: ydcV [b1443] and ydcU [b1442] and ydcT [b1441] and ydcS [b1440]

1189. usage_prot_P77795
   prot_pool → prot_P77795  (cytosol)

1190. usage_prot_P77156
   prot_pool → prot_P77156  (cytosol)

1191. usage_prot_P0AFR9
   prot_pool → prot_P0AFR9  (cytosol)

1192. usage_prot_P77674
   prot_pool → prot_P77674  (cytosol)

1193. usage_prot_P76112
   prot_pool → prot_P76112  (cytosol)

1194. usage_prot_P76113
   prot_pool → prot_P76113  (cytosol)

1195. usage_prot_P77610
   prot_pool → prot_P77610  (cytosol)

1196. usage_prot_P77567
   prot_pool → prot_P77567  (cytosol)

1197. usage_prot_P0AF32
   prot_pool → prot_P0AF32  (cytosol)

1198. Nitrate reductase (Ubiquinol-8) (periplasm) (NO3R1pp_EXP_1)
   2 H+ [cytosol] + Nitrate [cytosol] + Ubiquinol-8 [cytosol] + 0.106283 prot_P0AF32 [cytosol] + 0.106867 prot_P19317 [cytosol] + 0.239208 prot_P19318 [cytosol] + 0.572823 prot_P19319 [cytosol] → H2O [cytosol] + 2 H+ [periplasm] + Nitrite [cytosol] + Ubiquinone-8 [cytosol]
   Genes: narY [b1467] and narZ [b1468] and narW [b1466] and narV [b1465]

1199. usage_prot_P19317
   prot_pool → prot_P19317  (cytosol)

1200. usage_prot_P19318
   prot_pool → prot_P19318  (cytosol)

1201. usage_prot_P19319
   prot_pool → prot_P19319  (cytosol)

1202. usage_prot_P37758
   prot_pool → prot_P37758  (cytosol)

1203. usage_prot_P46136
   prot_pool → prot_P46136  (cytosol)

1204. usage_prot_P24183
   prot_pool → prot_P24183  (cytosol)

1205. Formate dehydrogenase (quinone-8) (periplasm) (FDH4pp_EXP_2)
   Formate [periplasm] + 2 H+ [cytosol] + Ubiquinone-8 [cytosol] + 7.84465 prot_P24183 [cytosol] + 2.23882 prot_P0AAJ3 [cytosol] + 1.76167 prot_P0AEK7 [cytosol] → CO2 [periplasm] + H+ [periplasm] + Ubiquinol-8 [cytosol]
   Genes: fdnG [b1474] and fdnI [b1476] and fdnH [b1475]

1206. usage_prot_P0AAJ3
   prot_pool → prot_P0AAJ3  (cytosol)

1207. usage_prot_P0AEK7
   prot_pool → prot_P0AEK7  (cytosol)

1208. usage_prot_P39451
   prot_pool → prot_P39451  (cytosol)

1209. usage_prot_P26616
   prot_pool → prot_P26616  (cytosol)

1210. usage_prot_P77622
   prot_pool → prot_P77622  (cytosol)

1211. D-alanyl-D-alanine (DalaDala) transport via ABC system (periplasm) (ALAALAabcpp_EXP_2)
   D-Alanyl-D-alanine [periplasm] + ATP [cytosol] + H2O [cytosol] + 1.08743 prot_P77622 [cytosol] + 1.13389 prot_P77268 [cytosol] + 1.0042 prot_P77463 [cytosol] + 1.17299 prot_P77308 [cytosol] + 1.81048 prot_P76128 [cytosol] → ADP [cytosol] + D-Alanyl-D-alanine [cytosol] + H+ [cytosol] + Phosphate [cytosol]
   Genes: ddpA [b1487] and ddpB [b1486] and ddpF [b1483] and ddpC [b1485] and ddpD [b1484]

1212. usage_prot_P77268
   prot_pool → prot_P77268  (cytosol)

1213. usage_prot_P77463
   prot_pool → prot_P77463  (cytosol)

1214. usage_prot_P77308
   prot_pool → prot_P77308  (cytosol)

1215. usage_prot_P76128
   prot_pool → prot_P76128  (cytosol)

1216. usage_prot_P77790
   prot_pool → prot_P77790  (cytosol)

1217. usage_prot_P76129
   prot_pool → prot_P76129  (cytosol)

1218. 3',5'-cyclic-nucleotide phosphodiesterase (PDE1_EXP_1), EC 3.1.4.53, 3.1.4.17
   CAMP + H2O + 0.0442191 prot_P76129 → AMP + H+  (cytosol)
   Genes: dosP [b1489]

1219. usage_prot_P0AA89
   prot_pool → prot_P0AA89  (cytosol)

1220. Diguanylate cyclase (DGUNC_EXP_5)
   2 GTP + 738.583 prot_P0AA89 → Cyclic diguanosine monophosphate + 2 Diphosphate  (cytosol)
   Genes: dosC [b1490]

1221. usage_prot_P63235
   prot_pool → prot_P63235  (cytosol)

1222. usage_prot_P69910
   prot_pool → prot_P69910  (cytosol)

1223. usage_prot_P77432
   prot_pool → prot_P77432  (cytosol)

1224. usage_prot_P77257
   prot_pool → prot_P77257  (cytosol)

1225. usage_prot_P77672
   prot_pool → prot_P77672  (cytosol)

1226. usage_prot_P0AFS1
   prot_pool → prot_P0AFS1  (cytosol)

1227. usage_prot_P76142
   prot_pool → prot_P76142  (cytosol)

1228. usage_prot_P76143
   prot_pool → prot_P76143  (cytosol)

1229. usage_prot_P64461
   prot_pool → prot_P64461  (cytosol)

1230. usage_prot_P76145
   prot_pool → prot_P76145  (cytosol)

1231. usage_prot_P0A6L7
   prot_pool → prot_P0A6L7  (cytosol)

1232. usage_prot_P0A6W0
   prot_pool → prot_P0A6W0  (cytosol)

1233. Glutaminase (GLUN_EXP_2), EC 6.3.5.2, 4.3.3.6, 6.3.5.5, 1.4.7.1, 6.3.5.4, 3.5.1.2, 6.3.4.2, 1.4.1.13, 3.5.1.38
   L-Glutamine + H2O + 0.0921782 prot_P0A6W0 → L-Glutamate + Ammonium  (cytosol)
   Genes: glsB [b1524]

1234. usage_prot_P76149
   prot_pool → prot_P76149  (cytosol)

1235. usage_prot_P31122
   prot_pool → prot_P31122  (cytosol)

1236. usage_prot_P31125
   prot_pool → prot_P31125  (cytosol)

1237. usage_prot_P31129
   prot_pool → prot_P31129  (cytosol)

1238. Diguanylate cyclase (DGUNC_EXP_3)
   2 GTP + 0.318591 prot_P31129 → Cyclic diguanosine monophosphate + 2 Diphosphate  (cytosol)
   Genes: dgcZ [b1535]

1239. usage_prot_P39831
   prot_pool → prot_P39831  (cytosol)

1240. Malonic semialdehyde reductase (MSAR_EXP_2), EC 1.1.1.298, 1.1.1.-
   H+ + Malonate semialdehyde + Nicotinamide adenine dinucleotide phosphate - reduced + 1.1556 prot_P39831 → 3-Hydroxypropanoate + Nicotinamide adenine dinucleotide phosphate  (cytosol)
   Genes: ydfG [b1539]

1241. usage_prot_P0A951
   prot_pool → prot_P0A951  (cytosol)

1242. usage_prot_P77374
   prot_pool → prot_P77374  (cytosol)

1243. usage_prot_P77783
   prot_pool → prot_P77783  (cytosol)

1244. usage_prot_P0AAJ1
   prot_pool → prot_P0AAJ1  (cytosol)

1245. usage_prot_P76173
   prot_pool → prot_P76173  (cytosol)

1246. usage_prot_P69210
   prot_pool → prot_P69210  (cytosol)

1247. usage_prot_P69212
   prot_pool → prot_P69212  (cytosol)

1248. usage_prot_P0AFS5
   prot_pool → prot_P0AFS5  (cytosol)

1249. usage_prot_P0AB67
   prot_pool → prot_P0AB67  (cytosol)

1250. usage_prot_P07001
   prot_pool → prot_P07001  (cytosol)

1251. usage_prot_P0AAE5
   prot_pool → prot_P0AAE5  (cytosol)

1252. usage_prot_P0AFS3
   prot_pool → prot_P0AFS3  (cytosol)

1253. usage_prot_P05042
   prot_pool → prot_P05042  (cytosol)

1254. usage_prot_P0AC33
   prot_pool → prot_P0AC33  (cytosol)

1255. usage_prot_P00946
   prot_pool → prot_P00946  (cytosol)

1256. usage_prot_P0CE44
   prot_pool → prot_P0CE44  (cytosol)

1257. usage_prot_P05804
   prot_pool → prot_P05804  (cytosol)

1258. usage_prot_P0AET8
   prot_pool → prot_P0AET8  (cytosol)

1259. usage_prot_P19642
   prot_pool → prot_P19642  (cytosol)

1260. usage_prot_P23256
   prot_pool → prot_P23256  (cytosol)

1261. Cystathionine b-lyase (CYSTL_EXP_2), EC 4.4.1.8
   L-Cystathionine + H2O + 0.153453 prot_P23256 → L-Homocysteine + Ammonium + Pyruvate  (cytosol)
   Genes: malY [b1622]

1262. Methionine synthase (METS_EXP_1), EC 2.1.1.13
   5-Methyltetrahydrofolate + L-Homocysteine + 4.53505 prot_P13009 → H+ + L-Methionine + 5,6,7,8-Tetrahydrofolate  (cytosol)
   Genes: metH [b4019]

1263. Methionine synthase (METS_EXP_2), EC 2.1.1.13
   5-Methyltetrahydrofolate + L-Homocysteine + 2.8236 prot_P25665 → H+ + L-Methionine + 5,6,7,8-Tetrahydrofolate  (cytosol)
   Genes: metE [b3829]

1264. usage_prot_P22333
   prot_pool → prot_P22333  (cytosol)

1265. usage_prot_P77304
   prot_pool → prot_P77304  (cytosol)

1266. usage_prot_P77150
   prot_pool → prot_P77150  (cytosol)

1267. usage_prot_P0AFI7
   prot_pool → prot_P0AFI7  (cytosol)

1268. usage_prot_P77570
   prot_pool → prot_P77570  (cytosol)

1269. usage_prot_P0AGD1
   prot_pool → prot_P0AGD1  (cytosol)

1270. usage_prot_P0AC81
   prot_pool → prot_P0AC81  (cytosol)

1271. usage_prot_P0AC69
   prot_pool → prot_P0AC69  (cytosol)

1272. usage_prot_P76190
   prot_pool → prot_P76190  (cytosol)

1273. usage_prot_P0AGD3
   prot_pool → prot_P0AGD3  (cytosol)

1274. Superoxide dismutase (SPODM_EXP_2), EC 1.15.1.1
   2 H+ + 2 Superoxide anion + 5.90722e-05 prot_P0AGD3 → Hydrogen peroxide + O2  (cytosol)
   Genes: sodB [b1656]

1275. usage_prot_P0A9H7
   prot_pool → prot_P0A9H7  (cytosol)

1276. usage_prot_P0AFU8
   prot_pool → prot_P0AFU8  (cytosol)

1277. usage_prot_P0AD61
   prot_pool → prot_P0AD61  (cytosol)

1278. Pyruvate kinase (PYK_EXP_2), EC 2.7.1.40
   ADP + H+ + Phosphoenolpyruvate + 0.00439806 prot_P0AD61 → ATP + Pyruvate  (cytosol)
   Genes: pykF [b1676]

1279. usage_prot_P69776
   prot_pool → prot_P69776  (cytosol)

1280. usage_prot_P76193
   prot_pool → prot_P76193  (cytosol)

1281. usage_prot_P76194
   prot_pool → prot_P76194  (cytosol)

1282. usage_prot_P77444
   prot_pool → prot_P77444  (cytosol)

1283. L-cysteine sulfinic acid desulfurase (CYSSADS_EXP_2), EC 4.1.1.12, 4.4.1.1
   3-Sulfino-L-alanine + 2 H+ + 0.0558497 prot_P77444 → L-Alanine + Sulfur dioxide  (cytosol)
   Genes: sufS [b1680]

1284. usage_prot_P77689
   prot_pool → prot_P77689  (cytosol)

1285. usage_prot_P77499
   prot_pool → prot_P77499  (cytosol)

1286. usage_prot_P77522
   prot_pool → prot_P77522  (cytosol)

1287. usage_prot_P77667
   prot_pool → prot_P77667  (cytosol)

1288. usage_prot_P77781
   prot_pool → prot_P77781  (cytosol)

1289. usage_prot_P0A6D5
   prot_pool → prot_P0A6D5  (cytosol)

1290. Shikimate dehydrogenase (SHK3Dr_EXP_2), EC 1.1.1.25, 1.1.1.282
   3-Dehydroshikimate + H+ + Nicotinamide adenine dinucleotide phosphate - reduced + 36.1435 prot_P0A6D5 → Nicotinamide adenine dinucleotide phosphate + Shikimate  (cytosol)
   Genes: ydiB [b1692]

1291. Shikimate dehydrogenase (reversible) (SHK3Dr_REV_EXP_1), EC 1.1.1.25, 1.1.1.282
   Nicotinamide adenine dinucleotide phosphate + Shikimate + 0.0344749 prot_P15770 → 3-Dehydroshikimate + H+ + Nicotinamide adenine dinucleotide phosphate - reduced  (cytosol)
   Genes: aroE [b3281]

1292. Shikimate dehydrogenase (SHK3Dr_EXP_1), EC 1.1.1.25, 1.1.1.282
   3-Dehydroshikimate + H+ + Nicotinamide adenine dinucleotide phosphate - reduced + 0.0344749 prot_P15770 → Nicotinamide adenine dinucleotide phosphate + Shikimate  (cytosol)
   Genes: aroE [b3281]

1293. Shikimate dehydrogenase (reversible) (SHK3Dr_REV_EXP_2), EC 1.1.1.25, 1.1.1.282
   Nicotinamide adenine dinucleotide phosphate + Shikimate + 36.1435 prot_P0A6D5 → 3-Dehydroshikimate + H+ + Nicotinamide adenine dinucleotide phosphate - reduced  (cytosol)
   Genes: ydiB [b1692]

1294. Shikimate kinase (SHKK_EXP_1), EC 2.7.1.71
   ATP + Shikimate + 0.0971576 prot_P0A6D7 → ADP + H+ + Shikimate 5-phosphate  (cytosol)
   Genes: aroK [b3390]

1295. usage_prot_P05194
   prot_pool → prot_P05194  (cytosol)

1296. usage_prot_P37766
   prot_pool → prot_P37766  (cytosol)

1297. usage_prot_P0A9U8
   prot_pool → prot_P0A9U8  (cytosol)

1298. usage_prot_P38135
   prot_pool → prot_P38135  (cytosol)

1299. Fatty-acid-CoA ligase (decanoate transport via vectoral Co-A coupling) (FACOAL100t2pp_EXP_2)
   ATP [cytosol] + Coenzyme A [cytosol] + Decanoate (n-C10:0) [periplasm] + H+ [periplasm] + 0.38974 prot_P38135 [cytosol] → AMP [cytosol] + Decanoyl-CoA (n-C10:0CoA) [cytosol] + H+ [cytosol] + Diphosphate [cytosol]
   Genes: fadK [b1701]

1300. Fatty-acid-CoA ligase (dodecanoate transport via vectoral Co-A coupling) (FACOAL120t2pp_EXP_1)
   ATP [cytosol] + Coenzyme A [cytosol] + Dodecanoate (n-C12:0) [periplasm] + H+ [periplasm] + 0.38974 prot_P38135 [cytosol] → AMP [cytosol] + Dodecanoyl-CoA (n-C12:0CoA) [cytosol] + H+ [cytosol] + Diphosphate [cytosol]
   Genes: fadK [b1701]

1301. Fatty-acid-CoA ligase (tetradecanoate transport via vectoral Co-A coupling) (FACOAL140t2pp_EXP_1)
   ATP [cytosol] + Coenzyme A [cytosol] + H+ [periplasm] + Tetradecanoate (n-C14:0) [periplasm] + 0.38974 prot_P38135 [cytosol] → AMP [cytosol] + H+ [cytosol] + Diphosphate [cytosol] + Tetradecanoyl-CoA (n-C14:0CoA) [cytosol]
   Genes: fadK [b1701]

1302. Fatty-acid-CoA ligase (tetradecenoate transport via vectoral Co-A coupling) (FACOAL141t2pp_EXP_1)
   ATP [cytosol] + Coenzyme A [cytosol] + H+ [periplasm] + Tetradecenoate (n-C14:1) [periplasm] + 0.38974 prot_P38135 [cytosol] → AMP [cytosol] + H+ [cytosol] + Diphosphate [cytosol] + Tetradecenoyl-CoA (n-C14:1CoA) [cytosol]
   Genes: fadK [b1701]

1303. Fatty-acid-CoA ligase (hexadecanoate transport via vectoral Co-A coupling) (FACOAL160t2pp_EXP_1)
   ATP [cytosol] + Coenzyme A [cytosol] + H+ [periplasm] + Hexadecanoate (n-C16:0) [periplasm] + 0.38974 prot_P38135 [cytosol] → AMP [cytosol] + H+ [cytosol] + Palmitoyl-CoA (n-C16:0CoA) [cytosol] + Diphosphate [cytosol]
   Genes: fadK [b1701]

1304. Fatty-acid-CoA ligase (hexadecenoate transport via vectoral Co-A coupling) (FACOAL161t2pp_EXP_2)
   ATP [cytosol] + Coenzyme A [cytosol] + H+ [periplasm] + Hexadecenoate (n-C16:1) [periplasm] + 0.38974 prot_P38135 [cytosol] → AMP [cytosol] + H+ [cytosol] + Hexadecenoyl-CoA (n-C16:1CoA) [cytosol] + Diphosphate [cytosol]
   Genes: fadK [b1701]

1305. Fatty-acid-CoA ligase (octadecanoate transport via vectoral Co-A coupling) (FACOAL180t2pp_EXP_1)
   ATP [cytosol] + Coenzyme A [cytosol] + H+ [periplasm] + Octadecanoate (n-C18:0) [periplasm] + 0.38974 prot_P38135 [cytosol] → AMP [cytosol] + H+ [cytosol] + Diphosphate [cytosol] + Stearoyl-CoA (n-C18:0CoA) [cytosol]
   Genes: fadK [b1701]

1306. Fatty-acid-CoA ligase (octadecenoate transport via vectoral Co-A coupling) (FACOAL181t2pp_EXP_2)
   ATP [cytosol] + Coenzyme A [cytosol] + H+ [periplasm] + Octadecenoate (n-C18:1) [periplasm] + 0.38974 prot_P38135 [cytosol] → AMP [cytosol] + H+ [cytosol] + Octadecenoyl-CoA (n-C18:1CoA) [cytosol] + Diphosphate [cytosol]
   Genes: fadK [b1701]

1307. Fatty-acid-CoA ligase (hexanoate transport via vectoral Co-A coupling) (FACOAL60t2pp_EXP_2)
   ATP [cytosol] + Coenzyme A [cytosol] + H+ [periplasm] + Hexanoate (n-C6:0) [periplasm] + 0.38974 prot_P38135 [cytosol] → AMP [cytosol] + H+ [cytosol] + Hexanoyl-CoA (n-C6:0CoA) [cytosol] + Diphosphate [cytosol]
   Genes: fadK [b1701]

1308. Fatty-acid-CoA ligase (octanoate transport via vectoral Co-A coupling) (FACOAL80t2pp_EXP_2)
   ATP [cytosol] + Coenzyme A [cytosol] + H+ [periplasm] + Octanoate (n-C8:0) [periplasm] + 0.38974 prot_P38135 [cytosol] → AMP [cytosol] + H+ [cytosol] + Octanoyl-CoA (n-C8:0CoA) [cytosol] + Diphosphate [cytosol]
   Genes: fadK [b1701]

1309. usage_prot_P23538
   prot_pool → prot_P23538  (cytosol)

1310. usage_prot_P00887
   prot_pool → prot_P00887  (cytosol)

1311. usage_prot_P06611
   prot_pool → prot_P06611  (cytosol)

1312. usage_prot_P06610
   prot_pool → prot_P06610  (cytosol)

1313. usage_prot_P06609
   prot_pool → prot_P06609  (cytosol)

1314. usage_prot_P06999
   prot_pool → prot_P06999  (cytosol)

1315. usage_prot_P77247
   prot_pool → prot_P77247  (cytosol)

1316. 2 deoxyglucose 6 phosphatase (2DOXG6PP_EXP_2), EC 3.1.3.68
   2 Deoxy D glucose 6 phosphate + H2O + 0.0928684 prot_P77247 → 2 Deoxy D glucose + Phosphate  (cytosol)
   Genes: hxpB [b1727]

1317. Mannose 6-phosphate phosphatase (MN6PP_EXP_2)
   H2O + D-Mannose 6-phosphate + 0.351563 prot_P77247 → D-Mannose + Phosphate  (cytosol)
   Genes: hxpB [b1727]

1318. usage_prot_P21179
   prot_pool → prot_P21179  (cytosol)

1319. Catalase (CAT_EXP_1), EC 1.11.1.21, 1.11.1.6
   2 Hydrogen peroxide + 0.000899177 prot_P21179 → 2 H2O + O2  (cytosol)
   Genes: katE [b1732]

1320. usage_prot_P37794
   prot_pool → prot_P37794  (cytosol)

1321. usage_prot_P17411
   prot_pool → prot_P17411  (cytosol)

1322. 6-phospho-beta-glucosidase (BGLA1_EXP_1)
   6-Phospho-beta-D-glucosyl-(1,4)-D-glucose + H2O + 0.0697501 prot_P17411 → D-Glucose 6-phosphate + D-Glucose  (cytosol)
   Genes: chbF [b1734]

1323. usage_prot_P69791
   prot_pool → prot_P69791  (cytosol)

1324. Cellobiose transport via PEPPyr PTS (CELBpts_EXP_2)
   Cellobiose [extracellular space] + Phosphoenolpyruvate [cytosol] + 0.0165666 prot_P69791 [cytosol] + 0.0628096 prot_P17334 [cytosol] + 0.0148499 prot_P69795 [cytosol] + 0.0118506 prot_P0AA04 [cytosol] + 0.0826017 prot_P08839 [cytosol] → 6-Phospho-beta-D-glucosyl-(1,4)-D-glucose [cytosol] + Pyruvate [cytosol]
   Genes: ptsI [b2416] and chbB [b1738] and chbC [b1737] and chbA [b1736] and ptsH [b2415]

1325. 6-phospho-beta-glucosidase (BGLA1_EXP_2)
   6-Phospho-beta-D-glucosyl-(1,4)-D-glucose + H2O + 0.0744753 prot_P24240 → D-Glucose 6-phosphate + D-Glucose  (cytosol)
   Genes: ascB [b2716]

1326. 6-phospho-beta-glucosidase (BGLA1_EXP_3)
   6-Phospho-beta-D-glucosyl-(1,4)-D-glucose + H2O + 0.0734065 prot_P11988 → D-Glucose 6-phosphate + D-Glucose  (cytosol)
   Genes: bglB [b3721]

1327. usage_prot_P17334
   prot_pool → prot_P17334  (cytosol)

1328. usage_prot_P69795
   prot_pool → prot_P69795  (cytosol)

1329. usage_prot_P18843
   prot_pool → prot_P18843  (cytosol)

1330. usage_prot_P76215
   prot_pool → prot_P76215  (cytosol)

1331. usage_prot_P76216
   prot_pool → prot_P76216  (cytosol)

1332. usage_prot_P76217
   prot_pool → prot_P76217  (cytosol)

1333. usage_prot_P0AE37
   prot_pool → prot_P0AE37  (cytosol)

1334. usage_prot_P77581
   prot_pool → prot_P77581  (cytosol)

1335. usage_prot_P77788
   prot_pool → prot_P77788  (cytosol)

1336. usage_prot_P00370
   prot_pool → prot_P00370  (cytosol)

1337. usage_prot_P16456
   prot_pool → prot_P16456  (cytosol)

1338. usage_prot_P0A962
   prot_pool → prot_P0A962  (cytosol)

1339. usage_prot_P21369
   prot_pool → prot_P21369  (cytosol)

1340. usage_prot_P77256
   prot_pool → prot_P77256  (cytosol)

1341. usage_prot_P0A746
   prot_pool → prot_P0A746  (cytosol)

1342. usage_prot_P0A9B2
   prot_pool → prot_P0A9B2  (cytosol)